One subsystem of Path2Models BMID000000140362, a genome-scale metabolic model of Rhodococcus sp. (strain RHA1): 14 reactions and 32 genes.
The model assigns no subsystems; reactions are grouped by the KEGG pathway of their KEGG reaction, so a group may be only a fragment of its pathway. Arrows are two-way because the pipeline did not curate directions.

1. 5,10-Methylenetetrahydrofolate:glycine hydroxymethyltransferase, EC 2.1.2.1
   (6R)-5,10-methylenetetrahydrofolate + H2O + glycine <-> L-serine + (6S)-5,6,7,8-tetrahydrofolate  (intracellular)
   Genes: RHA1_ro01820 or RHA1_ro02933 or RHA1_ro05335 or RHA1_ro05859 or RHA1_ro01148 or RHA1_ro02931 or MetaCyc_GJJ1_1818_MONOMER or MetaCyc_GJJ1_2931_MONOMER or MetaCyc_GJJ1_5332_MONOMER or MetaCyc_GJJ1_5856_MONOMER
   KEGG R00945

2. alpha-Aminopropiononitrile aminohydrolase, EC 3.5.5.1
   H(+) + 2 H2O + alpha-aminopropionitrile <-> NH4(+) + alanine  (intracellular)
   Genes: RHA1_ro03332 or RHA1_ro03335 or RHA1_ro03530
   KEGG R03542

3. L-Asparagine amidohydrolase, EC 3.5.1.1, 3.5.1.38, 3.5.5.4
   NH4(+) + L-aspartate(1-) <-> L-asparagine zwitterion + H2O  (intracellular)
   Genes: RHA1_ro03209 or RHA1_ro04451 or RHA1_ro01138 or RHA1_ro05010 or MetaCyc_GJJ1_3206_MONOMER or MetaCyc_GJJ1_4448_MONOMER
   KEGG R00485

4. L-aspartate:ammonia ligase (AMP-forming), EC 6.3.1.1, 6.3.5.4
   H(+) + diphosphate(3-) + AMP + L-asparagine zwitterion <-> NH4(+) + ATP + L-aspartate(1-)  (intracellular)
   Genes: RHA1_ro01138 or RHA1_ro03209 or RHA1_ro04451 or RHA1_ro05010 or MetaCyc_GJJ1_1137_MONOMER or MetaCyc_GJJ1_5007_MONOMER
   KEGG R00483

5. gamma-Amino-gamma-cyanobutanoate aminohydrolase, EC 3.5.5.1
   2 H2O + gamma-Amino-gamma-cyanobutanoate <-> NH4(+) + glutamate(1-)  (intracellular)
   Genes: RHA1_ro03332 or RHA1_ro03335 or RHA1_ro03530
   KEGG R01887

6. Formamide amidohydrolase, EC 3.5.1.49
   formamide + H2O <-> NH4(+) + formate  (intracellular)
   Genes: RHA1_ro02124 or RHA1_ro03918 or MetaCyc_GJJ1_2122_MONOMER or MetaCyc_GJJ1_3915_MONOMER
   KEGG R00524

7. (5-Glutamyl)-peptide:amino-acid 5-glutamyltransferase, EC 2.3.2.2
   H2O + gamma-Glutamyl-beta-cyanoalanine <-> H(+) + 3-cyano-L-alaninate + L-glutamate  (intracellular)
   Genes: RHA1_ro04237 or RHA1_ro04377
   KEGG R03970

8. gamma-Glutamyl-beta-aminopropiononitrile amidohydrolase, EC 2.3.2.2
   H2O + gamma-glutamyl-beta-aminopropiononitrile <-> β-aminopropionitrile + L-glutamate  (intracellular)
   Genes: RHA1_ro04237 or RHA1_ro04377
   KEGG R03971

9. RXN-5341.c, EC 3.2.1.21
   H2O + linamarin <-> beta-D-glucose + 2-hydroxy-2-methylpropanenitrile  (intracellular)
   Genes: RHA1_ro01034 or RHA1_ro02947 or MetaCyc_GJJ1_1033_MONOMER or MetaCyc_GJJ1_2945_MONOMER
   KEGG R10040

10. RXN-9674.c, EC 3.2.1.21
   beta-D-glucose + (2R)-2-hydroxy-2-methylbutanenitrile <-> lotaustralin + H2O  (intracellular)
   Genes: RHA1_ro01034 or RHA1_ro02947 or MetaCyc_GJJ1_1033_MONOMER or MetaCyc_GJJ1_2945_MONOMER
   KEGG R10039

11. RXN-9588.c, EC 3.2.1.-, 3.2.1.21
   H2O + dhurrin <-> beta-D-glucose + (S)-4-hydroxymandelonitrile  (intracellular)
   Genes: RHA1_ro01034 or RHA1_ro02947
   KEGG R10035

12. amygdalin beta-glucosidase, EC 3.2.1.117, 3.2.1.21
   H2O + (R)-amygdalin <-> (R)-prunasin + D-glucopyranose  (intracellular)
   Genes: RHA1_ro01034 or RHA1_ro02947
   KEGG R02985

13. (R)-Prunasin beta-D-glucohydrolase, EC 3.2.1.118, 3.2.1.21
   H2O + (R)-prunasin <-> mandelonitrile + D-glucopyranose  (intracellular)
   Genes: RHA1_ro01034 or RHA1_ro02947
   KEGG R02558

14. (Z)-phenylacetaldehyde-oxime hydro-lyase, EC 4.99.1.7
   H2O + phenylacetonitrile <-> (Z)-phenylacetaldoxime  (intracellular)
   Genes: MetaCyc_GJJ1_358_MONOMER
   KEGG R07638

Genes: RHA1_ro03209, RHA1_ro04451, RHA1_ro01138, RHA1_ro05010, MetaCyc_GJJ1_3206_MONOMER, MetaCyc_GJJ1_4448_MONOMER, RHA1_ro01820, RHA1_ro02933, RHA1_ro05335, RHA1_ro05859, RHA1_ro01148, RHA1_ro02931, MetaCyc_GJJ1_1818_MONOMER, MetaCyc_GJJ1_2931_MONOMER, MetaCyc_GJJ1_5332_MONOMER, MetaCyc_GJJ1_5856_MONOMER, RHA1_ro03332, RHA1_ro03335, RHA1_ro03530, RHA1_ro04237, RHA1_ro04377, RHA1_ro01034, RHA1_ro02947, MetaCyc_GJJ1_1033_MONOMER, MetaCyc_GJJ1_2945_MONOMER, RHA1_ro02124, RHA1_ro03918, MetaCyc_GJJ1_2122_MONOMER, MetaCyc_GJJ1_3915_MONOMER, MetaCyc_GJJ1_1137_MONOMER, MetaCyc_GJJ1_5007_MONOMER, MetaCyc_GJJ1_358_MONOMER

Subsystem: Cyanoamino acid metabolism